guanosine nucleotides degradation II in Bifidobacterium animalis
Subsystem of YL2 (AGStecher/OMM12-Resource), a genome-scale metabolic model of Bifidobacterium animalis. It holds 12 reactions and 1 gene.

reaction | equation | compartment | EC | gene rule | PMID
Adenosine ribohydrolase | H2O + Adenosine → Adenine + D-Ribose | cytosol | 3.2.2.1 | QQQ90883_1 | -
Xanthosine ribohydrolase | H2O + Xanthosine ⇌ D-Ribose + XAN | cytosol | 3.2.2.1 | QQQ90883_1 | -
N-D-ribosylpurine ribohydrolase | H2O + Nebularine ⇌ D-Ribose + Purine | cytosol | 3.2.2.1 | QQQ90883_1 | -
N-D-ribosylpurine ribohydrolase | H2O + Nebularine ⇌ Purine + beta-D-Ribofuranose | cytosol | 3.2.2.1 | QQQ90883_1 | -
Adenosine ribohydrolase | H2O + Adenosine ⇌ Adenine + beta-D-Ribofuranose | cytosol | 3.2.2.1 | QQQ90883_1 | -
Guanosine ribohydrolase | H2O + Guanosine ⇌ Guanine + beta-D-Ribofuranose | cytosol | 3.2.2.1 | QQQ90883_1 | -
Inosine ribohydrolase | H2O + Inosine ⇌ HYXN + beta-D-Ribofuranose | cytosol | 3.2.2.1 | - | -
Xanthosine ribohydrolase | H2O + Xanthosine ⇌ XAN + beta-D-Ribofuranose | cytosol | 3.2.2.1 | QQQ90883_1 | -
N-Ribosylnicotinamide ribohydrolase | H2O + N-Ribosylnicotinamide → H+ + D-Ribose + Nicotinamide | cytosol | 3.2.2.1 | QQQ90883_1 | -
Guanosine ribohydrolase | H2O + Guanosine → D-Ribose + Guanine | cytosol | 3.2.2.1 | QQQ90883_1 | -
Inosine ribohydrolase | H2O + Inosine → D-Ribose + HYXN | cytosol | 3.2.2.1 | - | -
N-ribosylnicotinamide ribohydrolase | H2O + N-Ribosylnicotinamide → H+ + Nicotinamide + beta-D-Ribofuranose | cytosol | 3.2.2.1 | QQQ90883_1 | -